Pathway: Tyrosine metabolism - Corynebacterium glutamicum K051
KEGG pathway cgu00350
Organism: Corynebacterium glutamicum K051 (Prokaryotes > Bacteria > Actinomycetota > Corynebacterium)
The steps and any description are KEGG's general ones. This genome's genes are matched to them by orthology.
Class: Metabolism > Amino acid metabolism

Reactions
L-Tyrosine <=> 3-(4-Hydroxyphenyl)pyruvate. L-Tyrosine + 2-Oxoglutarate <=> 3-(4-Hydroxyphenyl)pyruvate + L-Glutamate (R00734, EC 2.6.1.9). Catalysed by histidinol-phosphate aminotransferase: Pat (WA5_0215), HisC (WA5_2020).
2,5-Dihydroxybenzoate => Maleylpyruvate. 2,5-Dihydroxybenzoate + Oxygen <=> Maleylpyruvate (R02656, EC 1.13.11.4). Catalysed by gentisate 1,2-dioxygenase: NagI (WA5_2920).
Maleylpyruvate <=> 3-Fumarylpyruvate (R03868, EC 5.2.1.4). Catalysed by maleylpyruvate isomerase: NagL (WA5_2918).
3-Fumarylpyruvate => Pyruvate + Fumarate. 3-Fumarylpyruvate + H2O <=> Fumarate + Pyruvate (R01085, EC 3.7.1.5). Catalysed by acylpyruvate hydrolase: NagK (WA5_2919).
Succinate semialdehyde => Succinate. Succinate semialdehyde + NAD+ + H2O <=> Succinate + NADH + H+ (R00713, EC 1.2.1.16). Catalysed by succinate-semialdehyde dehydrogenase / glutarate-semialdehyde dehydrogenase: GabD3 (WA5_0049), GabD2 (WA5_0463), GabD2 (WA5_2619).
Succinate semialdehyde => Succinate. Succinate semialdehyde + NADP+ + H2O <=> Succinate + NADPH + H+ (R00714, EC 1.2.1.16, 1.2.1.79). Catalysed by succinate-semialdehyde dehydrogenase / glutarate-semialdehyde dehydrogenase: GabD3, GabD2.
3,4-Dihydroxyphenylethyleneglycol <=> 3,4-Dihydroxymandelaldehyde. 3,4-Dihydroxyphenylethyleneglycol + NAD+ <=> 3,4-Dihydroxymandelaldehyde + NADH + H+ (R04880, EC 1.1.1.1). Catalysed by alcohol dehydrogenase, propanol-preferring: AdhA (WA5_2709).
